Ubiquinone and other terpenoid-quinone biosynthesis in Listeria monocytogenes
Subsystem of Listeria_monocytogenes_FSL_R2_561 (opencobra/cobratoolbox), a genome-scale metabolic model of Listeria monocytogenes. It holds 16 reactions and 10 genes.

1. S-adenosylmethione:2-demthylmenaquinone methyltransferase (menaquinone 8) (AMMQT8r)
   S-Adenosyl-L-methionine + 2-Demethylmenaquinone 8 <=> H+ + S-Adenosyl-L-homocysteine + Menaquinone 8  (cytosol)
   Genes: 393126.8.peg.1384

2. 2-heptaprenyl-1,4-naphthoquinone methyltransferase (EC 2.1.1.163) (PHYQS)
   S-Adenosyl-L-methionine + Demethylphylloquinone <=> H+ + S-Adenosyl-L-homocysteine + phylloquinone  (cytosol)
   Genes: (393126.8.peg.652 or 393126.8.peg.2016) or 393126.8.peg.1384

3. Chorismate pyruvate lyase (CHRPL), EC 4.1.3.40
   chorismate => pyruvate + 4-hydroxybenzoate  (cytosol)

4. isochorismate synthase (ICHORS), EC 5.4.4.2
   chorismate <=> Isochorismate  (cytosol)
   Genes: 393126.8.peg.1759

5. 2-succinyl-5-enolpyruvyl-6-hydroxy-3-cyclohexene-1-carboxylic-acid synthase (SEPHCHS)
   H+ + 2-Oxoglutarate + Isochorismate => CO2 + 2-Succinyl-5-enolpyruvyl-6-hydroxy-3-cyclohexene-1-carboxylate  (cytosol)
   Genes: 393126.8.peg.1758

6. 2-succinyl-6-hydroxy-2,4-cyclohexadiene-1-carboxylate synthase (SHCHCS3), EC 4.2.99.20
   2-Succinyl-5-enolpyruvyl-6-hydroxy-3-cyclohexene-1-carboxylate => pyruvate + 2-Succinyl-6-hydroxy-2,4-cyclohexadiene-1-carboxylate  (cytosol)

7. O-succinylbenzoate-CoA synthase (SUCBZS), EC 4.2.1.113
   2-Succinyl-6-hydroxy-2,4-cyclohexadiene-1-carboxylate => H2O + o-Succinylbenzoate  (cytosol)
   Genes: 393126.8.peg.2610 or 393126.8.peg.2609

8. o-succinylbenzoate-CoA ligase (SUCBZL), EC 6.2.1.26
   CoA + ATP + o-Succinylbenzoate => AMP + Diphosphate + O-Succinylbenzoyl-CoA  (cytosol)
   Genes: 393126.8.peg.1755

9. naphthoate synthase (NPHS), EC 4.1.3.36
   O-Succinylbenzoyl-CoA => CoA + 1,4-Dihydroxy-2-naphthoate  (cytosol)
   Genes: 393126.8.peg.1756

10. 1,4-dihydroxy-2-naphthoate octaprenyltransferase (EC 2.5.1.74) (DHNAOPT)
   1,4-Dihydroxy-2-naphthoate + Phytyl diphosphate <=> H+ + CO2 + Diphosphate + Demethylphylloquinone  (cytosol)
   Genes: 393126.8.peg.1760

11. 1,4-dihydroxy-2-naphthoate octaprenyltransferase (DHNAOT4), EC 2.5.1.74
   H+ + 1,4-Dihydroxy-2-naphthoate + all-trans-Octaprenyl diphosphate => CO2 + Diphosphate + 2-Demethylmenaquinol 8  (cytosol)
   Genes: 393126.8.peg.1760

12. 2-octaprenyl-6-methoxyphenol hydroxylase (anaerobic) (OMPHHX3)
   3 H2O + 2 ATP + NAD+ + 2-Octaprenyl-6-methoxyphenol => 3 H+ + 2 phosphate + NADH + 2 ADP + 2-Octaprenyl-6-methoxy-1,4-benzoquinol  (cytosol)

13. 2-Octaprenyl-6-methoxy-benzoquinol methylase (OMBZLM), EC 2.1.1.201
   S-Adenosyl-L-methionine + 2-Octaprenyl-6-methoxy-1,4-benzoquinol => H+ + S-Adenosyl-L-homocysteine + 2-Octaprenyl-3-methyl-6-methoxy- 1,4-benzoquinol  (cytosol)

14. 2-Octaprenyl-3-methyl-6-methoxy-1,4-benzoquinol hydroxylase (anaerobic) (OMMBLHX3)
   3 H2O + 2 ATP + NAD+ + 2-Octaprenyl-3-methyl-6-methoxy- 1,4-benzoquinol => 3 H+ + 2 phosphate + NADH + 2 ADP + 2-Octaprenyl-3-methyl-5-hydroxy-6-methoxy-1,4-benzoquinol  (cytosol)

15. 3-Dimethylubiquinonol 3-methyltransferase (DMQMT), EC 2.1.1.64
   S-Adenosyl-L-methionine + 2-Octaprenyl-3-methyl-5-hydroxy-6-methoxy-1,4-benzoquinol => H+ + S-Adenosyl-L-homocysteine + Ubiquinol-8  (cytosol)

16. 2-Octaprenylphenol hydroxylase (anaerobic) (OPHHX3)
   3 H2O + 2 ATP + NAD+ + 2-Octaprenylphenol => 3 H+ + 2 phosphate + NADH + 2 ADP + 2-Octaprenyl-6-hydroxyphenol  (cytosol)

Genes: 393126.8.peg.1384, 393126.8.peg.1760, 393126.8.peg.1759, 393126.8.peg.1756, 393126.8.peg.652, 393126.8.peg.2016, 393126.8.peg.1758, 393126.8.peg.1755, 393126.8.peg.2610, 393126.8.peg.2609